L-tyrosine degradation II in an organism or community that the file does not name
Subsystem of GCA_006742065.1 (dienerlab/2026_strain_course), a genome-scale metabolic model of an organism or community that the file does not name. It holds 12 reactions and 5 genes.

reaction | equation | compartment | EC | gene rule | PMID
rxn11208_c0: methionine aminotransferase | L-Tyrosine + 4-methylthio 2-oxobutyrate <-> L-Methionine + p-hydroxyphenylpyruvate | cytosol | 2.6.1.1, 2.6.1.57, 2.6.1.5, 2.6.1.27 | AP019716_1_1581 or AP019716_1_2242 or AP019716_1_612 or AP019716_1_792 or AP019716_1_831 | -
rxn05108_c0: 2-keto-4-methylthiobutyrate transamination | L-Glutamate + 4-methylthio 2-oxobutyrate <-> 2-Oxoglutarate + L-Methionine | cytosol | 2.6.1.1, 2.6.1.57, 2.6.1.27 | AP019716_1_1581 or AP019716_1_2242 or AP019716_1_612 or AP019716_1_792 or AP019716_1_831 | -
rxn00260_c0: L-Aspartate:2-oxoglutarate aminotransferase | 2-Oxoglutarate + L-Aspartate <-> L-Glutamate + Oxaloacetate | cytosol | 2.6.1.1, 2.6.1.57, 2.6.1.27 | AP019716_1_1581 or AP019716_1_2242 or AP019716_1_612 or AP019716_1_792 or AP019716_1_831 | -
rxn00483_c0: L-Tryptophan:2-oxoglutarate aminotransferase | 2-Oxoglutarate + L-Tryptophan <-> L-Glutamate + Indolepyruvate | cytosol | 2.6.1.1, 2.6.1.57, 2.6.1.27 | AP019716_1_1581 or AP019716_1_2242 or AP019716_1_612 or AP019716_1_792 or AP019716_1_831 | -
rxn00493_c0: L-Phenylalanine:2-oxoglutarate aminotransferase | 2-Oxoglutarate + L-Phenylalanine <-> L-Glutamate + Phenylpyruvate | cytosol | 2.6.1.1, 2.6.1.57, 2.6.1.27 | AP019716_1_1581 or AP019716_1_2242 or AP019716_1_612 or AP019716_1_792 or AP019716_1_831 | -
rxn00527_c0: L-Tyrosine:2-oxoglutarate aminotransferase | 2-Oxoglutarate + L-Tyrosine <-> L-Glutamate + p-hydroxyphenylpyruvate | cytosol | 2.6.1.1, 2.6.1.57, 2.6.1.27 | AP019716_1_1581 or AP019716_1_2242 or AP019716_1_612 or AP019716_1_792 or AP019716_1_831 | -
rxn00647_c0: L-Cysteine:2-oxoglutarate aminotransferase | 2-Oxoglutarate + L-Cysteine <-> L-Glutamate + Mercaptopyruvate | cytosol | 2.6.1.1, 2.6.1.57, 2.6.1.27 | AP019716_1_1581 or AP019716_1_2242 or AP019716_1_612 or AP019716_1_792 or AP019716_1_831 | -
rxn01757_c0: L-Cysteate:2-oxoglutarate aminotransferase | 2-Oxoglutarate + L-Cysteate <-> L-Glutamate + 3-Sulfopyruvate | cytosol | 2.6.1.1, 2.6.1.57, 2.6.1.27 | AP019716_1_1581 or AP019716_1_2242 or AP019716_1_612 or AP019716_1_792 or AP019716_1_831 | -
rxn01906_c0: 3-Sulfino-L-alanine:2-oxoglutarate aminotransferase | 2-Oxoglutarate + 3-Sulfinoalanine <-> L-Glutamate + 3-Sulfinopyruvate | cytosol | 2.6.1.1, 2.6.1.57, 2.6.1.27 | AP019716_1_1581 or AP019716_1_2242 or AP019716_1_612 or AP019716_1_792 or AP019716_1_831 | -
rxn01947_c0: 5-Hydroxy-L-tryptophan:2-oxoglutarate aminotransferase | 2-Oxoglutarate + 5-Hydroxy-L-tryptophan <-> L-Glutamate + 5-Hydroxyindolepyruvate | cytosol | 2.6.1.1, 2.6.1.57, 2.6.1.27 | AP019716_1_1581 or AP019716_1_2242 or AP019716_1_612 or AP019716_1_792 or AP019716_1_831 | -
rxn15507_c0: L-erythro-4-Hydroxyglutamate:2-oxoglutarate aminotransferase | 2-Oxoglutarate + (2S,4R)-2-amino-4-hydroxypentanedioate <-> L-Glutamate + (2R)-2-hydroxy-4-oxopentanedioate | cytosol | 2.6.1.1, 2.6.1.57, 2.6.1.27 | AP019716_1_1581 or AP019716_1_2242 or AP019716_1_612 or AP019716_1_792 or AP019716_1_831 | -
rxn01270_c0: L-arogenate:2-oxoglutarate aminotransferase | Oxaloacetate + Pretyrosine <-> L-Aspartate + Prephenate | cytosol | 2.6.1.1, 2.6.1.57, 2.6.1.27 | AP019716_1_1581 or AP019716_1_2242 or AP019716_1_612 or AP019716_1_792 or AP019716_1_831 | -